One subsystem of filtered-Reactions.tbl (DriesClose/Validation-PaRMMoSaHN), a genome-scale metabolic model of an organism or community that the file does not name: 5 reactions and 5 genes.

1. Testosterone:NADP+ 17-oxidoreductase, EC 1.1.1.64
   NADP + Testosterone <-> H+ + NADPH + Androstenedione  (cytosol)
   Genes: MAHDIM_01965 or MAHDIM_02315 or MAHDIM_07010 or MAHDIM_10890
   KEGG R01838; MetaNetX MNXR107199

2. 5alpha-pregnane-3,20-dione:NADP+ 5-oxidoreductase, EC 1.3.1.22, 1.3.1.4, 1.3.1.30
   H+ + NADPH + Progesterone -> NADP + 5alpha-Pregnane-3,20-dione  (cytosol)
   Genes: MAHDIM_03265
   KEGG R02208; MetaNetX MNXR107374

3. 5alpha-cholestan-3-one:NADP+ delta4-oxidoreductase, EC 1.3.1.22, 1.3.1.4, 1.3.1.30
   H+ + NADPH + Cholestenone -> NADP + 5alpha-Cholestan-3-one  (cytosol)
   Genes: MAHDIM_03265
   KEGG R02610; MetaNetX MNXR107614

4. 4,5alpha-dihydrocortisone:NADP+ delta4-oxidoreductase, EC 1.3.1.22, 1.3.1.4, 1.3.1.30
   H+ + NADPH + Cortisone -> NADP + 4,5alpha-Dihydrocortisone  (cytosol)
   Genes: MAHDIM_03265
   KEGG R02892; MetaNetX MNXR107805

5. 5alpha-Dihydrodeoxycorticosterone:NADP+ 5-oxidoreductase, EC 1.3.1.22, 1.3.1.4, 1.3.1.30
   H+ + NADPH + DOC -> NADP + Allopregnane-21-ol-3,20-dione  (cytosol)
   Genes: MAHDIM_03265
   KEGG R08954; MetaNetX MNXR112444

Genes: MAHDIM_01965, MAHDIM_02315, MAHDIM_07010, MAHDIM_10890, MAHDIM_03265

Subsystem: androgen biosynthesis